AGORA 1.03 Bacillus atrophaeus ATCC 49822-1: Thiamine metabolism
Organism: Bacillus atrophaeus ATCC 49822-1
12 reactions and 14 genes.

1. 4-amino-5-hydroxymethyl-2-methylpyrimidine synthetase
   5-amino-1-(5-phospho-D-ribosyl)imidazole + H2O => 4-Amino-5-hydroxymethyl-2-methylpyrimidine + glycolaldehyde + 0.5 O2 + phosphate  (cytosol)
   Genes: g.3133.peg.3715

2. hydroxymethylpyrimidine kinase (ATP), EC 2.7.1.49
   4-Amino-5-hydroxymethyl-2-methylpyrimidine + ATP => 4-Amino-2-methyl-5-phosphomethylpyrimidine + ADP + H+  (cytosol)
   Genes: 743710.3.peg.3606 or 743710.3.peg.946

3. phosphomethylpyrimidine kinase, EC 2.7.4.7
   4-Amino-2-methyl-5-phosphomethylpyrimidine + ATP => 2-Methyl-4-amino-5-hydroxymethylpyrimidine diphosphate + ADP  (cytosol)
   Genes: 743710.3.peg.3606 or 743710.3.peg.946

4. thiamine-phosphate diphosphorylase, EC 2.5.1.3
   2-Methyl-4-amino-5-hydroxymethylpyrimidine diphosphate + 4-Methyl-5-(2-phosphoethyl)-thiazole + H+ => Diphosphate + Thiamin monophosphate  (cytosol)
   Genes: 743710.3.peg.3601 or 743710.3.peg.981

5. thiamine-phosphate kinase, EC 2.7.4.16
   ATP + Thiamin monophosphate => ADP + Thiamine diphosphate  (cytosol)
   Genes: g.3133.peg.2266

6. 4-amino-2-methyl-5-phosphomethylpyrimidine synthetase
   5-amino-1-(5-phospho-D-ribosyl)imidazole + H2O + NAD+ => 4-Amino-2-methyl-5-phosphomethylpyrimidine + 2 Formate + 3 H+ + NADH  (cytosol)
   Genes: 743710.3.peg.514

7. Glycine oxidase
   Glycine + O2 => Hydrogen peroxide + Iminoglycine  (cytosol)
   Genes: g.3133.peg.2353

8. GLYO1
   Glycine + H2O + O2 => glyoxylate + Hydrogen peroxide + Ammonium  (cytosol)
   Genes: g.3133.peg.2353

9. thiazole phosphate synthesis
   ATP + L-cysteine + 1-deoxy-D-xylulose 5-phosphate + L-tyrosine => 4-Hydroxy-benzyl alcohol + 4-Methyl-5-(2-phosphoethyl)-thiazole + L-alanine + AMP + CO2 + H2O + H+ + Diphosphate  (cytosol)
   Genes: 743710.3.peg.3604

10. Thiamin Pyrophosphokinase (Ec 2.7.6.2)
   ATP + Thiamin => AMP + H+ + Thiamine diphosphate  (cytosol)
   Genes: g.3133.peg.1270

11. thiaminase, EC 3.5.99.2
   H2O + Thiamin => 4-Amino-5-hydroxymethyl-2-methylpyrimidine + 4-Methyl-5-(2-hydroxyethyl)-thiazole + H+  (cytosol)
   Genes: g.3133.peg.2124 or (g.3133.peg.3345 or g.3133.peg.2330)

12. hydroxyethylthiazole kinase, EC 2.7.1.50
   4-Methyl-5-(2-hydroxyethyl)-thiazole + ATP => 4-Methyl-5-(2-phosphoethyl)-thiazole + ADP + H+  (cytosol)
   Genes: g.3133.peg.4285

Genes: g.3133.peg.3715, 743710.3.peg.514, g.3133.peg.2353, g.3133.peg.4285, 743710.3.peg.3606, 743710.3.peg.946, 743710.3.peg.3604, g.3133.peg.1270, g.3133.peg.2124, g.3133.peg.3345, g.3133.peg.2330, g.3133.peg.2266, 743710.3.peg.3601, 743710.3.peg.981